AGORA2 Staphylococcus aureus M1: Methionine and cysteine metabolism
Organism: Staphylococcus aureus M1
19 reactions and 21 genes.

- 5 Methyltetrahydropteroyltri L glutamate + S-Adenosyl-L-homocysteine + H+ <-> S-Adenosyl-L-methionine + Tetrahydropteroyltri L glutamate in the cytosol. Methyltransferase (EC 2.1.1.-), encoded by BN843_RS01890. MetaNetX MNXR29256.
- S-Adenosyl-L-homocysteine + H2O <-> Adenine + S-Ribosyl-L-homocysteine in the cytosol. S-adenosylhomocysteine nucleosidase reversible (EC 3.2.2.9), encoded by BN843_RS08440 and BN843_RS08440. MetaNetX MNXR579.
- S-Ribosyl-L-homocysteine -> 4,5-dihydroxy-2,3-pentanedione + L-homocysteine in the cytosol. S-ribosylhomocysteine cleavage enzyme (EC 4.4.1.21), encoded by BN843_RS11505. MetaNetX MNXR4623.
- L-homocysteine + L-serine -> L-cystathionine + H2O in the cytosol. Cystathionine Beta-Synthase (EC 4.2.1.22), encoded by 1305598.3.441_8.peg or 1305598.3.495_5.peg. Rhea 10115; KEGG R01290; MetaNetX MNXR97019.
- L-cystathionine + H2O -> 2-Oxobutanoate + L-cysteine + Ammonium in the cytosol. Cystathionine G-Lyase (EC 4.4.1.1), encoded by BN843_RS02315. Rhea 14008; KEGG R01001; MetaNetX MNXR97012.
- H2O + O-Succinyl-L-homoserine <-> 2-Oxobutanoate + H+ + Ammonium + Succinate in the cytosol. O-succinylhomoserine lyase (elimination), reversible (EC 4.2.99.9), encoded by BN843_RS01905. MetaNetX MNXR84197.
- L-cysteine + O-Succinyl-L-homoserine <-> L-cystathionine + H+ + Succinate in the cytosol. O-succinylhomoserine lyase reversible (EC 4.2.99.9), encoded by BN843_RS01905. MetaNetX MNXR15065.
- L-cystathionine + H2O -> L-homocysteine + Ammonium + Pyruvate in the cytosol. cystathionine b-lyase (EC 4.4.1.8), encoded by 1305598.3.363_18.peg. MetaNetX MNXR93712.
- 5-Methyltetrahydrofolate + L-homocysteine -> H+ + L-methionine + 5,6,7,8-Tetrahydrofolate in the cytosol. Methionine Synthase (EC 2.1.1.13), no gene assigned. Rhea 11175; KEGG R00946; MetaNetX MNXR101481.
- ATP + H2O + L-methionine -> S-Adenosyl-L-methionine + phosphate + Diphosphate in the cytosol. Methionine Adenosyltransferase (EC 2.5.1.6), encoded by BN843_RS09455. Rhea 21083; KEGG R00177; MetaNetX MNXR101407.
- L-Methionine Sulfoxide + Reduced thioredoxin <-> H2O + L-methionine + Oxidized thioredoxin in the cytosol. L-methionine-S-oxide reductase, reversible (EC 1.8.4.13, 1.8.4.14), encoded by BN843_RS14405 or BN843_RS07080. MetaNetX MNXR83306.
- O-Acetyl-L-serine + Reduced thioredoxin + thiosulfate(2-) <-> Acetate + L-cysteine + H+ + Sulfite + Oxidized thioredoxin in the cytosol. cysteine synthase (Thiosulfate) (EC 2.5.1.47), encoded by BN843_RS02610 or BN843_RS00610. MetaNetX MNXR82091.
- L-cysteine + H2O -> Hydrogen sulfide + Ammonium + Pyruvate in the cytosol. Cysteine Desulfhydrase (EC 4.4.1.1), encoded by BN843_RS02315 or BN843_RS01900. MetaNetX MNXR82085.
- O-Acetyl-L-serine + Hydrogen sulfide -> Acetate + L-cysteine + H+ in the cytosol. cysteine synthase (EC 2.5.1.47), encoded by 1305598.3.441_8.peg or 1305598.3.495_5.peg. MetaNetX MNXR30965.
- O-Acetyl-L-homoserine + L-cysteine -> Acetate + L-cystathionine + H+ in the cytosol. O-Acetyl-L-homoserine succinate-lyase (adding cysteine) (EC 2.5.1.48), encoded by 1305598.3.364.peg. MetaNetX MNXR79604.
- 5 Methyltetrahydropteroyltri L glutamate + L-homocysteine -> L-methionine + Tetrahydropteroyltri L glutamate in the cytosol. 5 methyltetrahydropteroyltriglutamate homocysteine S methyltransferase (EC 2.1.1.14), encoded by 1305598.3.361_18.peg. MetaNetX MNXR7613.
- Acetyl-CoA + L-homoserine <-> O-Acetyl-L-homoserine + CoA in the cytosol. homoserine O-trans-acetylase (EC 2.3.1.31), encoded by 1305598.3.11.peg. MetaNetX MNXR3046.
- Acetyl-CoA + L-serine -> O-Acetyl-L-serine + CoA in the cytosol. Serine acetyltransferase (EC 2.3.1.30), encoded by 1305598.3.1295_3.peg or 1305598.3.511_1.peg. MetaNetX MNXR4808.
- L-serine -> Ammonium + Pyruvate in the cytosol. L-Serine Ammonia-Lyase Ec:4.3.1.17, encoded by BN843_RS13680 and BN843_RS13675. MetaNetX MNXR84190.

Genes: BN843_RS01890, BN843_RS08440, BN843_RS02315, BN843_RS01900, 1305598.3.441_8.peg, 1305598.3.495_5.peg, BN843_RS02610, BN843_RS00610, 1305598.3.363_18.peg, 1305598.3.11.peg, BN843_RS09455, 1305598.3.364.peg, BN843_RS14405, BN843_RS07080, 1305598.3.361_18.peg, BN843_RS11505, 1305598.3.1295_3.peg, 1305598.3.511_1.peg, BN843_RS01905, BN843_RS13680, BN843_RS13675